lipid remodeling, cold stress in an organism or community that the file does not name (part 1 of 2)
Subsystem of Model Exported from COBRA Toolbox (emilpaulitz/PCM), a genome-scale metabolic model of an organism or community that the file does not name. It holds 153 reactions and 2 genes.

- [FA0706] 16:0-acp [Hexadecanoyl-[acyl-carrier-protein]] [chloroplast] + [GL0201] DG(18:1(9Z)/16:2(7Z,10Z)), prokaryotic [chloroplastMembrane] -> holo-[acyl-carrier-protein] [chloroplast] + [GL0301] TG(16:0_16:2(7Z,10Z)_18:1(9Z)) [plastoglobuli]. phytyl ester synthase (EC 2.3.1.-), encoded by ATIshikawa_1G50050 or ATIshikawa_3G35770.
- [FA0706] 18:1(9Z)-acp [Oleoyl-(acyl-carrier-protein)] [chloroplast] + [GL0201] DG(16:2(7Z,10Z)/16:2(7Z,10Z)) [chloroplastMembrane] -> holo-[acyl-carrier-protein] [chloroplast] + [GL0301] TG(16:2(7Z,10Z)_16:2(7Z,10Z)_18:1(9Z)) [plastoglobuli]. phytyl ester synthase (EC 2.3.1.-), encoded by ATIshikawa_1G50050 or ATIshikawa_3G35770.
- [FA0706] 18:1(9Z)-acp [Oleoyl-(acyl-carrier-protein)] [chloroplast] + [GL0201] DG(16:2(7Z,10Z)/16:3(7Z,10Z,13Z)) [chloroplastMembrane] -> holo-[acyl-carrier-protein] [chloroplast] + [GL0301] TG(16:2(7Z,10Z)_16:3(7Z,10Z,13Z)_18:1(9Z)) [plastoglobuli]. phytyl ester synthase (EC 2.3.1.-), encoded by ATIshikawa_1G50050 or ATIshikawa_3G35770.
- [FA0706] 18:1(9Z)-acp [Oleoyl-(acyl-carrier-protein)] [chloroplast] + [GL0201] DG(18:1(9Z)/16:0), prokaryotic [chloroplastMembrane] -> holo-[acyl-carrier-protein] [chloroplast] + [GL0301] TG(18:1(9Z)/16:0/18:1(9Z)) [plastoglobuli]. phytyl ester synthase (EC 2.3.1.-), encoded by ATIshikawa_1G50050 or ATIshikawa_3G35770.
- [FA0706] 18:1(9Z)-acp [Oleoyl-(acyl-carrier-protein)] [chloroplast] + [GL0201] DG(18:1(9Z)/16:1(7Z)), prokaryotic [chloroplastMembrane] -> holo-[acyl-carrier-protein] [chloroplast] + [GL0301] TG(18:1(9Z)/16:1(7Z)/18:1(9Z)) [plastoglobuli]. phytyl ester synthase (EC 2.3.1.-), encoded by ATIshikawa_1G50050 or ATIshikawa_3G35770.
- [FA0706] 18:1(9Z)-acp [Oleoyl-(acyl-carrier-protein)] [chloroplast] + [GL0201] DG(16:0/18:3(9Z,12Z,15Z)), eukaryotic [chloroplastMembrane] -> holo-[acyl-carrier-protein] [chloroplast] + [GL0301] TG(16:0_18:1(9Z)_18:3(9Z,12Z,15Z)) [plastoglobuli]. phytyl ester synthase (EC 2.3.1.-), encoded by ATIshikawa_1G50050 or ATIshikawa_3G35770.
- [FA0706] 18:1(9Z)-acp [Oleoyl-(acyl-carrier-protein)] [chloroplast] + [GL0201] DG(18:1(9Z)/16:2(7Z,10Z)), prokaryotic [chloroplastMembrane] -> holo-[acyl-carrier-protein] [chloroplast] + [GL0301] TG(18:1(9Z)/16:2(7Z,10Z)/18:1(9Z)) [plastoglobuli]. phytyl ester synthase (EC 2.3.1.-), encoded by ATIshikawa_1G50050 or ATIshikawa_3G35770.
- [FA0706] 18:1(9Z)-acp [Oleoyl-(acyl-carrier-protein)] [chloroplast] + [GL0201] DG(18:2(9Z,12Z)/16:1(7Z)), prokaryotic [chloroplastMembrane] -> holo-[acyl-carrier-protein] [chloroplast] + [GL0301] TG(16:1(7Z)_18:1(9Z)_18:2(9Z,12Z)) [plastoglobuli]. phytyl ester synthase (EC 2.3.1.-), encoded by ATIshikawa_1G50050 or ATIshikawa_3G35770.
- [FA0706] 18:1(9Z)-acp [Oleoyl-(acyl-carrier-protein)] [chloroplast] + [GL0201] DG(18:2(9Z,12Z)/16:2(7Z,10Z)), prokaryotic [chloroplastMembrane] -> holo-[acyl-carrier-protein] [chloroplast] + [GL0301] TG(16:2(7Z,10Z)_18:1(9Z)_18:2(9Z,12Z)) [plastoglobuli]. phytyl ester synthase (EC 2.3.1.-), encoded by ATIshikawa_1G50050 or ATIshikawa_3G35770.
- [FA0706] 18:1(9Z)-acp [Oleoyl-(acyl-carrier-protein)] [chloroplast] + [GL0201] DG(18:2(9Z,12Z)/16:3(7Z,10Z,13Z)), prokaryotic [chloroplastMembrane] -> holo-[acyl-carrier-protein] [chloroplast] + [GL0301] TG(16:3(7Z,10Z,13Z)_18:1(9Z)_18:2(9Z,12Z)) [plastoglobuli]. phytyl ester synthase (EC 2.3.1.-), encoded by ATIshikawa_1G50050 or ATIshikawa_3G35770.
- [FA0706] 18:1(9Z)-acp [Oleoyl-(acyl-carrier-protein)] [chloroplast] + [GL0201] DG(18:3(9Z,12Z,15Z)/16:2(7Z,10Z)), prokaryotic [chloroplastMembrane] -> holo-[acyl-carrier-protein] [chloroplast] + [GL0301] TG(16:2(7Z,10Z)_18:1(9Z)_18:3(9Z,12Z,15Z)) [plastoglobuli]. phytyl ester synthase (EC 2.3.1.-), encoded by ATIshikawa_1G50050 or ATIshikawa_3G35770.
- [FA0706] 16:0-acp [Hexadecanoyl-[acyl-carrier-protein]] [chloroplast] + [GL0201] DG(18:2(9Z,12Z)/16:1(7Z)), prokaryotic [chloroplastMembrane] -> holo-[acyl-carrier-protein] [chloroplast] + [GL0301] TG(16:0_16:1(7Z)_18:2(9Z,12Z)) [plastoglobuli]. phytyl ester synthase (EC 2.3.1.-), encoded by ATIshikawa_1G50050 or ATIshikawa_3G35770.
- [FA0706] 18:1(9Z)-acp [Oleoyl-(acyl-carrier-protein)] [chloroplast] + [GL0201] DG(18:3(9Z,12Z,15Z)/16:3(7Z,10Z,13Z)), prokaryotic [chloroplastMembrane] -> holo-[acyl-carrier-protein] [chloroplast] + [GL0301] TG(18:3(9Z,12Z,15Z)/16:3(7Z,10Z,13Z)/18:1(9Z)) [plastoglobuli]. phytyl ester synthase (EC 2.3.1.-), encoded by ATIshikawa_1G50050 or ATIshikawa_3G35770.
- [FA0706] 18:1(9Z)-acp [Oleoyl-(acyl-carrier-protein)] [chloroplast] + [GL0201] DG(18:1(9Z)_18:2(9Z,12Z)) [chloroplastMembrane] -> holo-[acyl-carrier-protein] [chloroplast] + [GL0301] TG(18:1(9Z)/18:2(9Z,12Z)/18:1(9Z)) [plastoglobuli]. phytyl ester synthase (EC 2.3.1.-), encoded by ATIshikawa_1G50050 or ATIshikawa_3G35770.
- [FA0706] 18:1(9Z)-acp [Oleoyl-(acyl-carrier-protein)] [chloroplast] + [GL0201] DG(18:2(9Z,12Z)/18:2(9Z,12Z)) [chloroplastMembrane] -> holo-[acyl-carrier-protein] [chloroplast] + [GL0301] TG(18:1(9Z)_18:2(9Z,12Z)_18:2(9Z,12Z)) [plastoglobuli]. phytyl ester synthase (EC 2.3.1.-), encoded by ATIshikawa_1G50050 or ATIshikawa_3G35770.
- [FA0706] 18:1(9Z)-acp [Oleoyl-(acyl-carrier-protein)] [chloroplast] + [GL0201] DG(18:2(9Z,12Z)_18:3(9Z,12Z,15Z)) [chloroplastMembrane] -> holo-[acyl-carrier-protein] [chloroplast] + [GL0301] TG(18:1(9Z)_18:2(9Z,12Z)_18:3(9Z,12Z,15Z)) [plastoglobuli]. phytyl ester synthase (EC 2.3.1.-), encoded by ATIshikawa_1G50050 or ATIshikawa_3G35770.
- [FA0706] 18:1(9Z)-acp [Oleoyl-(acyl-carrier-protein)] [chloroplast] + [GL0201] DG(18:3(9Z,12Z,15Z)/18:3(9Z,12Z,15Z)) [chloroplastMembrane] -> holo-[acyl-carrier-protein] [chloroplast] + [GL0301] TG(18:3(9Z,12Z,15Z)/18:3(9Z,12Z,15Z)/18:1(9Z)) [plastoglobuli]. phytyl ester synthase (EC 2.3.1.-), encoded by ATIshikawa_1G50050 or ATIshikawa_3G35770.
- [FA0705] CoA 18:2(9Z,12Z) [Linoleoyl-CoA] [chloroplastMembrane] + [GL0201] DG(16:1(7Z)_16:0) [chloroplastMembrane] -> CoA [chloroplast] + [GL0301] TG(16:0_16:1(7Z)_18:2(9Z,12Z)) [plastoglobuli]. phytyl ester synthase (EC 2.3.1.-), encoded by ATIshikawa_1G50050 or ATIshikawa_3G35770.
- [FA0705] CoA 18:2(9Z,12Z) [Linoleoyl-CoA] [chloroplastMembrane] + [GL0201] DG(16:1(7Z)/16:1(7Z)) [chloroplastMembrane] -> CoA [chloroplast] + [GL0301] TG(16:1(7Z)_16:1(7Z)_18:2(9Z,12Z)) [plastoglobuli]. phytyl ester synthase (EC 2.3.1.-), encoded by ATIshikawa_1G50050 or ATIshikawa_3G35770.
- [FA0705] CoA 18:2(9Z,12Z) [Linoleoyl-CoA] [chloroplastMembrane] + [GL0201] DG(16:1(7Z)_16:2(7Z,10Z)) [chloroplastMembrane] -> CoA [chloroplast] + [GL0301] TG(16:1(7Z)_16:2(7Z,10Z)_18:2(9Z,12Z)) [plastoglobuli]. phytyl ester synthase (EC 2.3.1.-), encoded by ATIshikawa_1G50050 or ATIshikawa_3G35770.
- [FA0705] CoA 18:2(9Z,12Z) [Linoleoyl-CoA] [chloroplastMembrane] + [GL0201] DG(16:2(7Z,10Z)/16:2(7Z,10Z)) [chloroplastMembrane] -> CoA [chloroplast] + [GL0301] TG(16:2(7Z,10Z)_16:2(7Z,10Z)_18:2(9Z,12Z)) [plastoglobuli]. phytyl ester synthase (EC 2.3.1.-), encoded by ATIshikawa_1G50050 or ATIshikawa_3G35770.
- [FA0706] 16:0-acp [Hexadecanoyl-[acyl-carrier-protein]] [chloroplast] + [GL0201] DG(18:2(9Z,12Z)/16:2(7Z,10Z)), prokaryotic [chloroplastMembrane] -> holo-[acyl-carrier-protein] [chloroplast] + [GL0301] TG(18:2(9Z,12Z)/16:2(7Z,10Z)/16:0) [plastoglobuli]. phytyl ester synthase (EC 2.3.1.-), encoded by ATIshikawa_1G50050 or ATIshikawa_3G35770.
- [FA0705] CoA 18:2(9Z,12Z) [Linoleoyl-CoA] [chloroplastMembrane] + [GL0201] DG(16:2(7Z,10Z)/16:3(7Z,10Z,13Z)) [chloroplastMembrane] -> CoA [chloroplast] + [GL0301] TG(16:2(7Z,10Z)_16:3(7Z,10Z,13Z)_18:2(9Z,12Z)) [plastoglobuli]. phytyl ester synthase (EC 2.3.1.-), encoded by ATIshikawa_1G50050 or ATIshikawa_3G35770.
- [FA0705] CoA 18:2(9Z,12Z) [Linoleoyl-CoA] [chloroplastMembrane] + [GL0201] DG(18:1(9Z)/16:0), prokaryotic [chloroplastMembrane] -> CoA [chloroplast] + [GL0301] TG(16:0_18:1(9Z)_18:2(9Z,12Z)) [plastoglobuli]. phytyl ester synthase (EC 2.3.1.-), encoded by ATIshikawa_1G50050 or ATIshikawa_3G35770.
- [FA0705] CoA 18:2(9Z,12Z) [Linoleoyl-CoA] [chloroplastMembrane] + [GL0201] DG(18:1(9Z)/16:1(7Z)), prokaryotic [chloroplastMembrane] -> CoA [chloroplast] + [GL0301] TG(16:1(7Z)_18:1(9Z)_18:2(9Z,12Z)) [plastoglobuli]. phytyl ester synthase (EC 2.3.1.-), encoded by ATIshikawa_1G50050 or ATIshikawa_3G35770.
- [FA0705] CoA 18:2(9Z,12Z) [Linoleoyl-CoA] [chloroplastMembrane] + [GL0201] DG(16:0/18:3(9Z,12Z,15Z)), eukaryotic [chloroplastMembrane] -> CoA [chloroplast] + [GL0301] TG(16:0_18:2(9Z,12Z)_18:3(9Z,12Z,15Z)) [plastoglobuli]. phytyl ester synthase (EC 2.3.1.-), encoded by ATIshikawa_1G50050 or ATIshikawa_3G35770.
- [FA0705] CoA 18:2(9Z,12Z) [Linoleoyl-CoA] [chloroplastMembrane] + [GL0201] DG(18:1(9Z)/16:2(7Z,10Z)), prokaryotic [chloroplastMembrane] -> CoA [chloroplast] + [GL0301] TG(16:2(7Z,10Z)_18:1(9Z)_18:2(9Z,12Z)) [plastoglobuli]. phytyl ester synthase (EC 2.3.1.-), encoded by ATIshikawa_1G50050 or ATIshikawa_3G35770.
- [FA0705] CoA 18:2(9Z,12Z) [Linoleoyl-CoA] [chloroplastMembrane] + [GL0201] DG(18:2(9Z,12Z)/16:1(7Z)), prokaryotic [chloroplastMembrane] -> CoA [chloroplast] + [GL0301] TG(16:1(7Z)_18:2(9Z,12Z)_18:2(9Z,12Z)) [plastoglobuli]. phytyl ester synthase (EC 2.3.1.-), encoded by ATIshikawa_1G50050 or ATIshikawa_3G35770.
- [FA0705] CoA 18:2(9Z,12Z) [Linoleoyl-CoA] [chloroplastMembrane] + [GL0201] DG(18:2(9Z,12Z)/16:2(7Z,10Z)), prokaryotic [chloroplastMembrane] -> CoA [chloroplast] + [GL0301] TG(16:2(7Z,10Z)_18:2(9Z,12Z)_18:2(9Z,12Z)) [plastoglobuli]. phytyl ester synthase (EC 2.3.1.-), encoded by ATIshikawa_1G50050 or ATIshikawa_3G35770.
- [FA0705] CoA 18:2(9Z,12Z) [Linoleoyl-CoA] [chloroplastMembrane] + [GL0201] DG(18:2(9Z,12Z)/16:3(7Z,10Z,13Z)), prokaryotic [chloroplastMembrane] -> CoA [chloroplast] + [GL0301] TG(16:3(7Z,10Z,13Z)_18:2(9Z,12Z)_18:2(9Z,12Z)) [plastoglobuli]. phytyl ester synthase (EC 2.3.1.-), encoded by ATIshikawa_1G50050 or ATIshikawa_3G35770.
- [FA0705] CoA 18:2(9Z,12Z) [Linoleoyl-CoA] [chloroplastMembrane] + [GL0201] DG(18:3(9Z,12Z,15Z)/16:2(7Z,10Z)), prokaryotic [chloroplastMembrane] -> CoA [chloroplast] + [GL0301] TG(16:2(7Z,10Z)_18:2(9Z,12Z)_18:3(9Z,12Z,15Z)) [plastoglobuli]. phytyl ester synthase (EC 2.3.1.-), encoded by ATIshikawa_1G50050 or ATIshikawa_3G35770.
- [FA0705] CoA 18:2(9Z,12Z) [Linoleoyl-CoA] [chloroplastMembrane] + [GL0201] DG(18:3(9Z,12Z,15Z)/16:3(7Z,10Z,13Z)), prokaryotic [chloroplastMembrane] -> CoA [chloroplast] + [GL0301] TG(16:3(7Z,10Z,13Z)_18:2(9Z,12Z)_18:3(9Z,12Z,15Z)) [plastoglobuli]. phytyl ester synthase (EC 2.3.1.-), encoded by ATIshikawa_1G50050 or ATIshikawa_3G35770.
- [FA0706] 16:0-acp [Hexadecanoyl-[acyl-carrier-protein]] [chloroplast] + [GL0201] DG(18:2(9Z,12Z)/16:3(7Z,10Z,13Z)), prokaryotic [chloroplastMembrane] -> holo-[acyl-carrier-protein] [chloroplast] + [GL0301] TG(18:2(9Z,12Z)/16:3(7Z,10Z,13Z)/16:0) [plastoglobuli]. phytyl ester synthase (EC 2.3.1.-), encoded by ATIshikawa_1G50050 or ATIshikawa_3G35770.
- [FA0705] CoA 18:2(9Z,12Z) [Linoleoyl-CoA] [chloroplastMembrane] + [GL0201] DG(18:1(9Z)_18:2(9Z,12Z)) [chloroplastMembrane] -> CoA [chloroplast] + [GL0301] TG(18:1(9Z)_18:2(9Z,12Z)_18:2(9Z,12Z)) [plastoglobuli]. phytyl ester synthase (EC 2.3.1.-), encoded by ATIshikawa_1G50050 or ATIshikawa_3G35770.
- [FA0705] CoA 18:2(9Z,12Z) [Linoleoyl-CoA] [chloroplastMembrane] + [GL0201] DG(18:2(9Z,12Z)/18:2(9Z,12Z)) [chloroplastMembrane] -> CoA [chloroplast] + [GL0301] TG(18:2(9Z,12Z)/18:2(9Z,12Z)/18:2(9Z,12Z)) [plastoglobuli]. phytyl ester synthase (EC 2.3.1.-), encoded by ATIshikawa_1G50050 or ATIshikawa_3G35770.
- [FA0705] CoA 18:2(9Z,12Z) [Linoleoyl-CoA] [chloroplastMembrane] + [GL0201] DG(18:2(9Z,12Z)_18:3(9Z,12Z,15Z)) [chloroplastMembrane] -> CoA [chloroplast] + [GL0301] TG(18:2(9Z,12Z)_18:2(9Z,12Z)_18:3(9Z,12Z,15Z)) [plastoglobuli]. phytyl ester synthase (EC 2.3.1.-), encoded by ATIshikawa_1G50050 or ATIshikawa_3G35770.
- [FA0705] CoA 18:2(9Z,12Z) [Linoleoyl-CoA] [chloroplastMembrane] + [GL0201] DG(18:3(9Z,12Z,15Z)/18:3(9Z,12Z,15Z)) [chloroplastMembrane] -> CoA [chloroplast] + [GL0301] TG(18:2(9Z,12Z)_18:3(9Z,12Z,15Z)_18:3(9Z,12Z,15Z)) [plastoglobuli]. phytyl ester synthase (EC 2.3.1.-), encoded by ATIshikawa_1G50050 or ATIshikawa_3G35770.
- [FA0705] CoA 18:3(9Z,12Z,15Z) [Linolenoyl-CoA] [chloroplastMembrane] + [GL0201] DG(16:1(7Z)_16:0) [chloroplastMembrane] -> CoA [chloroplast] + [GL0301] TG(16:0_16:1(7Z)_18:3(9Z,12Z,15Z)) [plastoglobuli]. phytyl ester synthase (EC 2.3.1.-), encoded by ATIshikawa_1G50050 or ATIshikawa_3G35770.
- [FA0705] CoA 18:3(9Z,12Z,15Z) [Linolenoyl-CoA] [chloroplastMembrane] + [GL0201] DG(16:1(7Z)/16:1(7Z)) [chloroplastMembrane] -> CoA [chloroplast] + [GL0301] TG(16:1(7Z)/16:1(7Z)/18:3(9Z,12Z,15Z)) [plastoglobuli]. phytyl ester synthase (EC 2.3.1.-), encoded by ATIshikawa_1G50050 or ATIshikawa_3G35770.
- [FA0705] CoA 18:3(9Z,12Z,15Z) [Linolenoyl-CoA] [chloroplastMembrane] + [GL0201] DG(16:1(7Z)_16:2(7Z,10Z)) [chloroplastMembrane] -> CoA [chloroplast] + [GL0301] TG(16:1(7Z)_16:2(7Z,10Z)_18:3(9Z,12Z,15Z)) [plastoglobuli]. phytyl ester synthase (EC 2.3.1.-), encoded by ATIshikawa_1G50050 or ATIshikawa_3G35770.
- [FA0705] CoA 18:3(9Z,12Z,15Z) [Linolenoyl-CoA] [chloroplastMembrane] + [GL0201] DG(16:2(7Z,10Z)/16:2(7Z,10Z)) [chloroplastMembrane] -> CoA [chloroplast] + [GL0301] TG(16:2(7Z,10Z)_16:2(7Z,10Z)_18:3(9Z,12Z,15Z)) [plastoglobuli]. phytyl ester synthase (EC 2.3.1.-), encoded by ATIshikawa_1G50050 or ATIshikawa_3G35770.
- [FA0705] CoA 18:3(9Z,12Z,15Z) [Linolenoyl-CoA] [chloroplastMembrane] + [GL0201] DG(16:2(7Z,10Z)/16:3(7Z,10Z,13Z)) [chloroplastMembrane] -> CoA [chloroplast] + [GL0301] TG(16:2(7Z,10Z)_16:3(7Z,10Z,13Z)_18:3(9Z,12Z,15Z)) [plastoglobuli]. phytyl ester synthase (EC 2.3.1.-), encoded by ATIshikawa_1G50050 or ATIshikawa_3G35770.
- [FA0706] 16:0-acp [Hexadecanoyl-[acyl-carrier-protein]] [chloroplast] + [GL0201] DG(18:3(9Z,12Z,15Z)/16:2(7Z,10Z)), prokaryotic [chloroplastMembrane] -> holo-[acyl-carrier-protein] [chloroplast] + [GL0301] TG(16:0_16:2(7Z,10Z)_18:3(9Z,12Z,15Z)) [plastoglobuli]. phytyl ester synthase (EC 2.3.1.-), encoded by ATIshikawa_1G50050 or ATIshikawa_3G35770.
- [FA0705] CoA 18:3(9Z,12Z,15Z) [Linolenoyl-CoA] [chloroplastMembrane] + [GL0201] DG(18:1(9Z)/16:0), prokaryotic [chloroplastMembrane] -> CoA [chloroplast] + [GL0301] TG(16:0_18:1(9Z)_18:3(9Z,12Z,15Z)) [plastoglobuli]. phytyl ester synthase (EC 2.3.1.-), encoded by ATIshikawa_1G50050 or ATIshikawa_3G35770.
- [FA0705] CoA 18:3(9Z,12Z,15Z) [Linolenoyl-CoA] [chloroplastMembrane] + [GL0201] DG(18:1(9Z)/16:1(7Z)), prokaryotic [chloroplastMembrane] -> CoA [chloroplast] + [GL0301] TG(18:1(9Z)/16:1(7Z)/18:3(9Z,12Z,15Z)) [plastoglobuli]. phytyl ester synthase (EC 2.3.1.-), encoded by ATIshikawa_1G50050 or ATIshikawa_3G35770.
- [FA0705] CoA 18:3(9Z,12Z,15Z) [Linolenoyl-CoA] [chloroplastMembrane] + [GL0201] DG(16:0/18:3(9Z,12Z,15Z)), eukaryotic [chloroplastMembrane] -> CoA [chloroplast] + [GL0301] TG(16:0_18:3(9Z,12Z,15Z)_18:3(9Z,12Z,15Z)) [plastoglobuli]. phytyl ester synthase (EC 2.3.1.-), encoded by ATIshikawa_1G50050 or ATIshikawa_3G35770.
- [FA0705] CoA 18:3(9Z,12Z,15Z) [Linolenoyl-CoA] [chloroplastMembrane] + [GL0201] DG(18:1(9Z)/16:2(7Z,10Z)), prokaryotic [chloroplastMembrane] -> CoA [chloroplast] + [GL0301] TG(16:2(7Z,10Z)_18:1(9Z)_18:3(9Z,12Z,15Z)) [plastoglobuli]. phytyl ester synthase (EC 2.3.1.-), encoded by ATIshikawa_1G50050 or ATIshikawa_3G35770.
- [FA0705] CoA 18:3(9Z,12Z,15Z) [Linolenoyl-CoA] [chloroplastMembrane] + [GL0201] DG(18:2(9Z,12Z)/16:1(7Z)), prokaryotic [chloroplastMembrane] -> CoA [chloroplast] + [GL0301] TG(16:1(7Z)_18:2(9Z,12Z)_18:3(9Z,12Z,15Z)) [plastoglobuli]. phytyl ester synthase (EC 2.3.1.-), encoded by ATIshikawa_1G50050 or ATIshikawa_3G35770.
- [FA0705] CoA 18:3(9Z,12Z,15Z) [Linolenoyl-CoA] [chloroplastMembrane] + [GL0201] DG(18:2(9Z,12Z)/16:2(7Z,10Z)), prokaryotic [chloroplastMembrane] -> CoA [chloroplast] + [GL0301] TG(16:2(7Z,10Z)_18:2(9Z,12Z)_18:3(9Z,12Z,15Z)) [plastoglobuli]. phytyl ester synthase (EC 2.3.1.-), encoded by ATIshikawa_1G50050 or ATIshikawa_3G35770.
- [FA0705] CoA 18:3(9Z,12Z,15Z) [Linolenoyl-CoA] [chloroplastMembrane] + [GL0201] DG(18:2(9Z,12Z)/16:3(7Z,10Z,13Z)), prokaryotic [chloroplastMembrane] -> CoA [chloroplast] + [GL0301] TG(16:3(7Z,10Z,13Z)_18:2(9Z,12Z)_18:3(9Z,12Z,15Z)) [plastoglobuli]. phytyl ester synthase (EC 2.3.1.-), encoded by ATIshikawa_1G50050 or ATIshikawa_3G35770.
- [FA0705] CoA 18:3(9Z,12Z,15Z) [Linolenoyl-CoA] [chloroplastMembrane] + [GL0201] DG(18:3(9Z,12Z,15Z)/16:2(7Z,10Z)), prokaryotic [chloroplastMembrane] -> CoA [chloroplast] + [GL0301] TG(16:2(7Z,10Z)_18:3(9Z,12Z,15Z)_18:3(9Z,12Z,15Z)) [plastoglobuli]. phytyl ester synthase (EC 2.3.1.-), encoded by ATIshikawa_1G50050 or ATIshikawa_3G35770.
- [FA0705] CoA 18:3(9Z,12Z,15Z) [Linolenoyl-CoA] [chloroplastMembrane] + [GL0201] DG(18:3(9Z,12Z,15Z)/16:3(7Z,10Z,13Z)), prokaryotic [chloroplastMembrane] -> CoA [chloroplast] + [GL0301] TG(16:3(7Z,10Z,13Z)_18:3(9Z,12Z,15Z)_18:3(9Z,12Z,15Z)) [plastoglobuli]. phytyl ester synthase (EC 2.3.1.-), encoded by ATIshikawa_1G50050 or ATIshikawa_3G35770.
- [FA0705] CoA 18:3(9Z,12Z,15Z) [Linolenoyl-CoA] [chloroplastMembrane] + [GL0201] DG(18:1(9Z)_18:2(9Z,12Z)) [chloroplastMembrane] -> CoA [chloroplast] + [GL0301] TG(18:1(9Z)_18:2(9Z,12Z)_18:3(9Z,12Z,15Z)) [plastoglobuli]. phytyl ester synthase (EC 2.3.1.-), encoded by ATIshikawa_1G50050 or ATIshikawa_3G35770.
- [FA0706] 16:0-acp [Hexadecanoyl-[acyl-carrier-protein]] [chloroplast] + [GL0201] DG(18:3(9Z,12Z,15Z)/16:3(7Z,10Z,13Z)), prokaryotic [chloroplastMembrane] -> holo-[acyl-carrier-protein] [chloroplast] + [GL0301] TG(16:0_16:3(7Z,10Z,13Z)_18:3(9Z,12Z,15Z)) [plastoglobuli]. phytyl ester synthase (EC 2.3.1.-), encoded by ATIshikawa_1G50050 or ATIshikawa_3G35770.
- [FA0705] CoA 18:3(9Z,12Z,15Z) [Linolenoyl-CoA] [chloroplastMembrane] + [GL0201] DG(18:2(9Z,12Z)/18:2(9Z,12Z)) [chloroplastMembrane] -> CoA [chloroplast] + [GL0301] TG(18:2(9Z,12Z)_18:2(9Z,12Z)_18:3(9Z,12Z,15Z)) [plastoglobuli]. phytyl ester synthase (EC 2.3.1.-), encoded by ATIshikawa_1G50050 or ATIshikawa_3G35770.
- [FA0705] CoA 18:3(9Z,12Z,15Z) [Linolenoyl-CoA] [chloroplastMembrane] + [GL0201] DG(18:2(9Z,12Z)_18:3(9Z,12Z,15Z)) [chloroplastMembrane] -> CoA [chloroplast] + [GL0301] TG(18:2(9Z,12Z)_18:3(9Z,12Z,15Z)_18:3(9Z,12Z,15Z)) [plastoglobuli]. phytyl ester synthase (EC 2.3.1.-), encoded by ATIshikawa_1G50050 or ATIshikawa_3G35770.
- [FA0705] CoA 18:3(9Z,12Z,15Z) [Linolenoyl-CoA] [chloroplastMembrane] + [GL0201] DG(18:3(9Z,12Z,15Z)/18:3(9Z,12Z,15Z)) [chloroplastMembrane] -> CoA [chloroplast] + [GL0301] TG(18:3(9Z,12Z,15Z)/18:3(9Z,12Z,15Z)/18:3(9Z,12Z,15Z)) [plastoglobuli]. phytyl ester synthase (EC 2.3.1.-), encoded by ATIshikawa_1G50050 or ATIshikawa_3G35770.
- [FA0706] 16:0-acp [Hexadecanoyl-[acyl-carrier-protein]] [chloroplast] + [GL0201] DG(18:1(9Z)_18:2(9Z,12Z)) [chloroplastMembrane] -> holo-[acyl-carrier-protein] [chloroplast] + [GL0301] TG(16:0_18:1(9Z)_18:2(9Z,12Z)) [plastoglobuli]. phytyl ester synthase (EC 2.3.1.-), encoded by ATIshikawa_1G50050 or ATIshikawa_3G35770.
- [FA0706] 16:0-acp [Hexadecanoyl-[acyl-carrier-protein]] [chloroplast] + [GL0201] DG(18:2(9Z,12Z)/18:2(9Z,12Z)) [chloroplastMembrane] -> holo-[acyl-carrier-protein] [chloroplast] + [GL0301] TG(18:2(9Z,12Z)/18:2(9Z,12Z)/16:0) [plastoglobuli]. phytyl ester synthase (EC 2.3.1.-), encoded by ATIshikawa_1G50050 or ATIshikawa_3G35770.
- [FA0706] 16:0-acp [Hexadecanoyl-[acyl-carrier-protein]] [chloroplast] + [GL0201] DG(18:2(9Z,12Z)_18:3(9Z,12Z,15Z)) [chloroplastMembrane] -> holo-[acyl-carrier-protein] [chloroplast] + [GL0301] TG(16:0_18:2(9Z,12Z)_18:3(9Z,12Z,15Z)) [plastoglobuli]. phytyl ester synthase (EC 2.3.1.-), encoded by ATIshikawa_1G50050 or ATIshikawa_3G35770.
- [FA0706] 16:0-acp [Hexadecanoyl-[acyl-carrier-protein]] [chloroplast] + [GL0201] DG(18:3(9Z,12Z,15Z)/18:3(9Z,12Z,15Z)) [chloroplastMembrane] -> holo-[acyl-carrier-protein] [chloroplast] + [GL0301] TG(16:0_18:3(9Z,12Z,15Z)_18:3(9Z,12Z,15Z)) [plastoglobuli]. phytyl ester synthase (EC 2.3.1.-), encoded by ATIshikawa_1G50050 or ATIshikawa_3G35770.
- [FA0706] 16:0-acp [Hexadecanoyl-[acyl-carrier-protein]] [chloroplast] + [GL0201] DG(16:1(7Z)_16:0) [chloroplastMembrane] -> holo-[acyl-carrier-protein] [chloroplast] + [GL0301] TG(16:0_16:0_16:1(7Z)) [plastoglobuli]. phytyl ester synthase (EC 2.3.1.-), encoded by ATIshikawa_1G50050 or ATIshikawa_3G35770.
- [FA0705] CoA 16:1(7Z) [cis-hexadec-7-enoyl-CoA] [chloroplastMembrane] + [GL0201] DG(16:1(7Z)_16:0) [chloroplastMembrane] -> CoA [chloroplast] + [GL0301] TG(16:0_16:1(7Z)_16:1(7Z)) [plastoglobuli]. phytyl ester synthase (EC 2.3.1.-), encoded by ATIshikawa_1G50050 or ATIshikawa_3G35770.
- [FA0705] CoA 16:1(7Z) [cis-hexadec-7-enoyl-CoA] [chloroplastMembrane] + [GL0201] DG(16:1(7Z)/16:1(7Z)) [chloroplastMembrane] -> CoA [chloroplast] + [GL0301] TG(16:1(7Z)/16:1(7Z)/16:1(7Z)) [plastoglobuli]. phytyl ester synthase (EC 2.3.1.-), encoded by ATIshikawa_1G50050 or ATIshikawa_3G35770.
- [FA0705] CoA 16:1(7Z) [cis-hexadec-7-enoyl-CoA] [chloroplastMembrane] + [GL0201] DG(16:1(7Z)_16:2(7Z,10Z)) [chloroplastMembrane] -> CoA [chloroplast] + [GL0301] TG(16:1(7Z)_16:1(7Z)_16:2(7Z,10Z)) [plastoglobuli]. phytyl ester synthase (EC 2.3.1.-), encoded by ATIshikawa_1G50050 or ATIshikawa_3G35770.
- [FA0705] CoA 16:1(7Z) [cis-hexadec-7-enoyl-CoA] [chloroplastMembrane] + [GL0201] DG(16:2(7Z,10Z)/16:2(7Z,10Z)) [chloroplastMembrane] -> CoA [chloroplast] + [GL0301] TG(16:1(7Z)_16:2(7Z,10Z)_16:2(7Z,10Z)) [plastoglobuli]. phytyl ester synthase (EC 2.3.1.-), encoded by ATIshikawa_1G50050 or ATIshikawa_3G35770.
- [FA0705] CoA 16:1(7Z) [cis-hexadec-7-enoyl-CoA] [chloroplastMembrane] + [GL0201] DG(16:2(7Z,10Z)/16:3(7Z,10Z,13Z)) [chloroplastMembrane] -> CoA [chloroplast] + [GL0301] TG(16:1(7Z)_16:2(7Z,10Z)_16:3(7Z,10Z,13Z)) [plastoglobuli]. phytyl ester synthase (EC 2.3.1.-), encoded by ATIshikawa_1G50050 or ATIshikawa_3G35770.
- [FA0705] CoA 16:1(7Z) [cis-hexadec-7-enoyl-CoA] [chloroplastMembrane] + [GL0201] DG(18:1(9Z)/16:0), prokaryotic [chloroplastMembrane] -> CoA [chloroplast] + [GL0301] TG(16:0_16:1(7Z)_18:1(9Z)) [plastoglobuli]. phytyl ester synthase (EC 2.3.1.-), encoded by ATIshikawa_1G50050 or ATIshikawa_3G35770.
- [FA0705] CoA 16:1(7Z) [cis-hexadec-7-enoyl-CoA] [chloroplastMembrane] + [GL0201] DG(18:1(9Z)/16:1(7Z)), prokaryotic [chloroplastMembrane] -> CoA [chloroplast] + [GL0301] TG(16:1(7Z)_16:1(7Z)_18:1(9Z)) [plastoglobuli]. phytyl ester synthase (EC 2.3.1.-), encoded by ATIshikawa_1G50050 or ATIshikawa_3G35770.
- [FA0705] CoA 16:1(7Z) [cis-hexadec-7-enoyl-CoA] [chloroplastMembrane] + [GL0201] DG(16:0/18:3(9Z,12Z,15Z)), eukaryotic [chloroplastMembrane] -> CoA [chloroplast] + [GL0301] TG(16:0_16:1(7Z)_18:3(9Z,12Z,15Z)) [plastoglobuli]. phytyl ester synthase (EC 2.3.1.-), encoded by ATIshikawa_1G50050 or ATIshikawa_3G35770.
- [FA0705] CoA 16:1(7Z) [cis-hexadec-7-enoyl-CoA] [chloroplastMembrane] + [GL0201] DG(18:1(9Z)/16:2(7Z,10Z)), prokaryotic [chloroplastMembrane] -> CoA [chloroplast] + [GL0301] TG(16:1(7Z)_16:2(7Z,10Z)_18:1(9Z)) [plastoglobuli]. phytyl ester synthase (EC 2.3.1.-), encoded by ATIshikawa_1G50050 or ATIshikawa_3G35770.
- [FA0706] 16:0-acp [Hexadecanoyl-[acyl-carrier-protein]] [chloroplast] + [GL0201] DG(16:1(7Z)/16:1(7Z)) [chloroplastMembrane] -> holo-[acyl-carrier-protein] [chloroplast] + [GL0301] TG(16:0_16:1(7Z)_16:1(7Z)) [plastoglobuli]. phytyl ester synthase (EC 2.3.1.-), encoded by ATIshikawa_1G50050 or ATIshikawa_3G35770.
- [FA0705] CoA 16:1(7Z) [cis-hexadec-7-enoyl-CoA] [chloroplastMembrane] + [GL0201] DG(18:2(9Z,12Z)/16:1(7Z)), prokaryotic [chloroplastMembrane] -> CoA [chloroplast] + [GL0301] TG(16:1(7Z)_16:1(7Z)_18:2(9Z,12Z)) [plastoglobuli]. phytyl ester synthase (EC 2.3.1.-), encoded by ATIshikawa_1G50050 or ATIshikawa_3G35770.
- [FA0705] CoA 16:1(7Z) [cis-hexadec-7-enoyl-CoA] [chloroplastMembrane] + [GL0201] DG(18:2(9Z,12Z)/16:2(7Z,10Z)), prokaryotic [chloroplastMembrane] -> CoA [chloroplast] + [GL0301] TG(16:1(7Z)_16:2(7Z,10Z)_18:2(9Z,12Z)) [plastoglobuli]. phytyl ester synthase (EC 2.3.1.-), encoded by ATIshikawa_1G50050 or ATIshikawa_3G35770.
- [FA0705] CoA 16:1(7Z) [cis-hexadec-7-enoyl-CoA] [chloroplastMembrane] + [GL0201] DG(18:2(9Z,12Z)/16:3(7Z,10Z,13Z)), prokaryotic [chloroplastMembrane] -> CoA [chloroplast] + [GL0301] TG(16:1(7Z)_16:3(7Z,10Z,13Z)_18:2(9Z,12Z)) [plastoglobuli]. phytyl ester synthase (EC 2.3.1.-), encoded by ATIshikawa_1G50050 or ATIshikawa_3G35770.
- [FA0705] CoA 16:1(7Z) [cis-hexadec-7-enoyl-CoA] [chloroplastMembrane] + [GL0201] DG(18:3(9Z,12Z,15Z)/16:2(7Z,10Z)), prokaryotic [chloroplastMembrane] -> CoA [chloroplast] + [GL0301] TG(16:1(7Z)_16:2(7Z,10Z)_18:3(9Z,12Z,15Z)) [plastoglobuli]. phytyl ester synthase (EC 2.3.1.-), encoded by ATIshikawa_1G50050 or ATIshikawa_3G35770.
- [FA0705] CoA 16:1(7Z) [cis-hexadec-7-enoyl-CoA] [chloroplastMembrane] + [GL0201] DG(18:3(9Z,12Z,15Z)/16:3(7Z,10Z,13Z)), prokaryotic [chloroplastMembrane] -> CoA [chloroplast] + [GL0301] TG(18:3(9Z,12Z,15Z)/16:3(7Z,10Z,13Z)/16:1(7Z)) [plastoglobuli]. phytyl ester synthase (EC 2.3.1.-), encoded by ATIshikawa_1G50050 or ATIshikawa_3G35770.